Path2Models BMID000000142553: Fatty acid degradation
Organism: Emticicia oligotrophica (strain DSM 17448 / GPTSA100-15)
25 reactions and 12 genes.
The model assigns no subsystems; reactions are grouped by the KEGG pathway of their KEGG reaction, so a group may be only a fragment of its pathway. Arrows are two-way because the pipeline did not curate directions.

1. (S)-3-Hydroxybutanoyl-CoA hydro-lyase (MNXR1863_i), EC 4.2.1.-, 4.2.1.116, 4.2.1.17, 4.2.1.55
   H2O + crotonoyl-CoA(4-) <=> (S)-3-hydroxybutanoyl-CoA(4-)  (intracellular)
   Genes: Emtol_0742 or Emtol_2000

2. (S)-3-Hydroxybutanoyl-CoA:NAD+ oxidoreductase (MNXR2899_i), EC 1.1.1.157, 1.1.1.211, 1.1.1.35
   H(+) + NADH(2-) + acetoacetyl-CoA(4-) <=> (S)-3-hydroxybutanoyl-CoA(4-) + NAD(+)  (intracellular)
   Genes: Emtol_0742 or Emtol_2160

3. (S)-3-Hydroxybutanoyl-CoA 3-epimerase (MNXR6494_i), EC 5.1.2.3
   (R)-3-hydroxybutanoyl-CoA(4-) <=> (S)-3-hydroxybutanoyl-CoA(4-)  (intracellular)
   Genes: Emtol_0742

4. (S)-hydroxyhexanoyl-CoA:NAD+ oxidoreductase (MNXR2901_i), EC 1.1.1.211, 1.1.1.35
   H(+) + NADH(2-) + 3-oxohexanoyl-CoA <=> (S)-3-hydroxyhexanoyl-CoA + NAD(+)  (intracellular)
   Genes: Emtol_0742 or Emtol_2160

5. (S)-Hydroxyhexanoyl-CoA hydro-lyase (MNXR1866_i), EC 4.2.1.-, 4.2.1.17, 4.2.1.74
   H2O + trans-hex-2-enoyl-CoA <=> (S)-3-hydroxyhexanoyl-CoA  (intracellular)
   Genes: Emtol_0742 or Emtol_2000

6. (S)-hydroxyoctanoyl-CoA:NAD+ oxidoreductase (MNXR2902_i), EC 1.1.1.211, 1.1.1.35
   H(+) + NADH(2-) + 3-oxooctanoyl-CoA <=> (S)-3-hydroxyoctanoyl-CoA + NAD(+)  (intracellular)
   Genes: Emtol_0742 or Emtol_2160

7. (S)-Hydroxyoctanoyl-CoA hydro-lyase (MNXR1867_i), EC 4.2.1.17, 4.2.1.74
   H2O + trans-oct-2-enoyl-CoA <=> (S)-3-hydroxyoctanoyl-CoA  (intracellular)
   Genes: Emtol_0742 or Emtol_2000

8. (S)-hydroxydecanoyl-CoA:NAD+ oxidoreductase (MNXR2903_i), EC 1.1.1.211, 1.1.1.35
   H(+) + NADH(2-) + 3-oxodecanoyl-CoA <=> (S)-3-hydroxydecanoyl-CoA + NAD(+)  (intracellular)
   Genes: Emtol_0742 or Emtol_2160

9. (S)-Hydroxydecanoyl-CoA hydro-lyase (MNXR1868_i), EC 4.2.1.17, 4.2.1.74
   H2O + trans-dec-2-enoyl-CoA <=> (S)-3-hydroxydecanoyl-CoA  (intracellular)
   Genes: Emtol_0742 or Emtol_2000

10. (S)-3-hydroxydodecanoyl-CoA:NAD+ oxidoreductase (MNXR2904_i), EC 1.1.1.211, 1.1.1.35
   H(+) + NADH(2-) + 3-oxolauroyl-CoA <=> (S)-3-hydroxylauroyl-CoA + NAD(+)  (intracellular)
   Genes: Emtol_0742 or Emtol_2160

11. (S)-3-Hydroxydodecanoyl-CoA hydro-lyase (MNXR1869_i), EC 4.2.1.17, 4.2.1.74
   H2O + trans-dodec-2-enoyl-CoA(4-) <=> (S)-3-hydroxylauroyl-CoA  (intracellular)
   Genes: Emtol_0742 or Emtol_2000

12. primary_alcohol:NAD+ oxidoreductase (MNXR5765_i), EC 1.1.1.1, 1.1.1.71
   H(+) + NADH(2-) + aldehyde <=> NAD(+) + a primary alcohol  (intracellular)
   Genes: Emtol_0041

13. Alkane,reduced-rubredoxin:oxygen 1-oxidoreductase (MNXR59350_i), EC 1.14.15.3
   A + dioxygen + a reduced rubredoxin <=> H2O + an oxidized rubredoxin + a primary alcohol  (intracellular)
   Genes: Emtol_2027

14. Fatty acid,reduced rubredoxin:oxygen oxidoreductase (omega-hydroxylating) (MNXR59243_i), EC 1.14.15.3
   H2O + an oxidized rubredoxin + omega-hydroxy fatty acid <=> dioxygen + a reduced rubredoxin + fatty acid anion  (intracellular)
   Genes: Emtol_2027

15. Aldehyde:NAD+ oxidoreductase (MNXR5569_i), EC 1.2.1.3, 1.2.1.5
   H2O + aldehyde + NAD(+) <=> 2 H(+) + NADH(2-) + fatty acid anion  (intracellular)
   Genes: Emtol_2716

16. Fatty acid,reduced-flavoprotein:oxygen oxidoreductase (omega-hydroxylating) (MNXR59244_i), EC 1.14.15.3
   H2O + an oxidized flavoprotein + omega-hydroxy fatty acid <=> a reduced flavoprotein + dioxygen + fatty acid anion  (intracellular)
   Genes: Emtol_2027

17. (S)-3-Hydroxytetradecanoyl-CoA:NAD+ oxidoreductase (MNXR2905_i), EC 1.1.1.211, 1.1.1.35
   H(+) + NADH(2-) + 3-oxotetradecanoyl-CoA <=> (S)-3-hydroxytetradecanoyl-CoA + NAD(+)  (intracellular)
   Genes: Emtol_0742 or Emtol_2160

18. (S)-3-Hydroxytetradecanoyl-CoA hydro-lyase (MNXR1870_i), EC 4.2.1.17, 4.2.1.74
   H2O + trans-tetradec-2-enoyl-CoA <=> (S)-3-hydroxytetradecanoyl-CoA  (intracellular)
   Genes: Emtol_0742 or Emtol_2000

19. (S)-3-Hydroxyhexadecanoyl-CoA:NAD+ oxidoreductase (MNXR2906_i), EC 1.1.1.211, 1.1.1.35
   H(+) + NADH(2-) + 3-oxopalmitoyl-CoA(4-) <=> NAD(+) + (S)-3-hydroxypalmitoyl-CoA  (intracellular)
   Genes: Emtol_0742 or Emtol_2160

20. (S)-3-Hydroxyhexadecanoyl-CoA hydro-lyase (MNXR1871_i), EC 4.2.1.17, 4.2.1.74
   H2O + (E)-hexadec-2-enoyl-CoA <=> (S)-3-hydroxypalmitoyl-CoA  (intracellular)
   Genes: Emtol_0742 or Emtol_2000

21. cis,cis-3,6-Dodecadienoyl-CoA delta3-cis-delta2-trans-isomerase (MNXR41664_i), EC 5.3.3.8
   trans,cis-Lauro-2,6-dienoyl-CoA <=> cis,cis-3,6-Dodecadienoyl-CoA  (intracellular)
   Genes: Emtol_0742

22. butanoyl-CoA:acetyl-CoA C-butanoyltransferase (MNXR343_i), EC 2.3.1.155, 2.3.1.16, 2.3.1.9
   CoA + 3-oxohexanoyl-CoA <=> acetyl-CoA(4-) + butanoyl-CoA  (intracellular)
   Genes: Emtol_1344 or Emtol_4121

23. Acetyl-CoA:acetyl-CoA C-acetyltransferase (MNXR341_i), EC 2.3.1.16, 2.3.1.9
   CoA + acetoacetyl-CoA(4-) <=> 2 acetyl-CoA(4-)  (intracellular)
   Genes: Emtol_1344 or Emtol_4121

24. Glutaryl-CoA:(acceptor) 2,3-oxidoreductase (decarboxylating) (MNXR55598_i), EC 1.3.8.6, 1.3.99.7
   H(+) + CO(2) + crotonoyl-CoA(4-) + FADH2 <=> 2 H(+) + glutaryl-CoA(5-) + FAD  (intracellular)
   Genes: Emtol_3069

25. Palmitate:CoA ligase (AMP-forming) (MNXR2003_i), EC 6.2.1.12, 6.2.1.3
   diphosphate(3-) + AMP + palmitoyl-CoA <=> palmitate + CoA + ATP  (intracellular)
   Genes: Emtol_1449 or Emtol_1913 or Emtol_2119